AGORA2 Streptococcus pneumoniae GA11426: Fatty acid synthesis
Organism: Streptococcus pneumoniae GA11426
92 reactions and 3 genes.

- 10-methyl-undecanoyl-ACP + H+ + Malonyl-[acyl-carrier protein] -> 12-methyl-3-oxo-tridecanoyl-ACP + acyl carrier protein + CO2 in the cytosol. 10-methyl-undecanoyl-ACPmalonyl-[acyl-carrier-protein] C-acyltransferase (decarboxylating) (EC 2.3.1.41), encoded by SPAR23_RS05470 and SPAR23_RS05445.
- 12-methyl-3-oxo-tridecanoyl-ACP + H+ + NADPH <-> 12-methyl-3-hydroxy-tridecanoyl-ACP + NADP+ in the cytosol. 12-methyl-3-oxo-tridecanoyl-ACPNADP+ oxidoreductase (EC 1.1.1.100), encoded by SPAR23_RS05465.
- 12-methyl-tridecanoyl-ACP + H+ + Malonyl-[acyl-carrier protein] -> 14-methyl-3-oxo-pentadecanoyl-ACP + acyl carrier protein + CO2 in the cytosol. 12-methyl-tridecanoyl-ACPmalonyl-[acyl-carrier-protein] C-acyltransferase (decarboxylating) (EC 2.3.1.41), encoded by SPAR23_RS05445 and SPAR23_RS05470.
- 14-methyl-3-oxo-pentadecanoyl-ACP + H+ + NADPH <-> 14-methyl-3-hydroxy-pentadecanoyl-ACP + NADP+ in the cytosol. 14-methyl-3-oxo-pentadecanoyl-ACPNADP+ oxidoreductase (EC 1.1.1.100), encoded by SPAR23_RS05465.
- 2-methylpropionyl-ACP,isobutyryl-ACP + H+ + Malonyl-[acyl-carrier protein] -> 4-methyl-3-oxo-pentanoyl-ACP + acyl carrier protein + CO2 in the cytosol. 2-methylpropionyl-ACPmalonyl-[acyl-carrier-protein] C-acyltransferase (decarboxylating) (EC 2.3.1.41), encoded by SPAR23_RS05445 and SPAR23_RS05470.
- 4-methyl-3-oxo-pentanoyl-ACP + H+ + NADPH <-> 4-methyl-3-hydroxy-pentanoyl-ACP + NADP+ in the cytosol. 4-methyl-3-oxo-pentanoyl-ACPNADP+ oxidoreductase (EC 1.1.1.100), encoded by SPAR23_RS05465.
- 3-methylbutanoyl-ACP,isovaleryl-ACP + H+ + Malonyl-[acyl-carrier protein] -> 5-methyl-3-oxo-hexanoyl-ACP + acyl carrier protein + CO2 in the cytosol. 3-methylbutanoyl-ACPmalonyl-[acyl-carrier-protein] C-acyltransferase (decarboxylating) (EC 2.3.1.41), encoded by SPAR23_RS05470 and SPAR23_RS05445.
- 5-methyl-3-oxo-hexanoyl-ACP + H+ + NADPH <-> 5-methyl-3-hydroxy-hexanoyl-ACP + NADP+ in the cytosol. 5-methyl-3-oxo-hexanoyl-ACPNADP+ oxidoreductase (EC 1.1.1.100), encoded by SPAR23_RS05465.
- 5-methyl-3-hydroxy-hexanoyl-ACP -> 5-methyl-trans-hex-2-enoyl-ACP + H2O in the cytosol. 5-methyl-3-hydroxy-hexanoyl-ACP hydro-lyase (EC 4.2.1.59), no gene assigned.
- 5-methyl-trans-hex-2-enoyl-ACP + H+ + NADPH -> 5-methyl-hexanoyl-ACP + NADP+ in the cytosol. 5mthex2eACP[c][e]:nad[c]P+ oxidoreductase (A-specific) (EC 1.3.1.10), no gene assigned.
- 5-methyl-hexanoyl-ACP + H+ + Malonyl-[acyl-carrier protein] -> 7-methyl-3-oxo-octanoyl-ACP + acyl carrier protein + CO2 in the cytosol. 5-methyl-hexanoyl-ACPmalonyl-[acyl-carrier-protein] C-acyltransferase (decarboxylating) (EC 2.3.1.41), encoded by SPAR23_RS05445 and SPAR23_RS05470.
- 7-methyl-3-oxo-octanoyl-ACP + H+ + NADPH <-> 7-methyl-3-hydroxy-octanoyl-ACP + NADP+ in the cytosol. 7-methyl-3-oxo-octanoyl-ACPNADP+ oxidoreductase (EC 1.1.1.100), encoded by SPAR23_RS05465.
- 7-methyl-3-hydroxy-octanoyl-ACP -> 7-methyl-trans-oct-2-enoyl-ACP + H2O in the cytosol. 7-methyl-3-hydroxy-octanoyl-ACP hydro-lyase (EC 4.2.1.59), no gene assigned.
- 7-methyl-trans-oct-2-enoyl-ACP + H+ + NADPH -> 7-methyl-octanoyl-ACP + NADP+ in the cytosol. 7mtoct2eACP[c][e]:nad[c]P+ oxidoreductase (A-specific) (EC 1.3.1.10), no gene assigned.
- 7-methyl-octanoyl-ACP + H+ + Malonyl-[acyl-carrier protein] -> 9-methyl-3-oxo-decanoyl-ACP + acyl carrier protein + CO2 in the cytosol. 7-methyl-octanoyl-ACPmalonyl-[acyl-carrier-protein] C-acyltransferase (decarboxylating) (EC 2.3.1.41), encoded by SPAR23_RS05445 and SPAR23_RS05470.
- 9-methyl-3-oxo-decanoyl-ACP + H+ + NADPH <-> 9-methyl-3-hydroxy-decanoyl-ACP + NADP+ in the cytosol. 9-methyl-3-oxo-decanoyl-ACPNADP+ oxidoreductase (EC 1.1.1.100), encoded by SPAR23_RS05465.
- 9-methyl-3-hydroxy-decanoyl-ACP -> 9-methyl-trans-dec-2-enoyl-ACP + H2O in the cytosol. 9-methyl-3-hydroxy-decanoyl-ACP hydro-lyase (EC 4.2.1.59), no gene assigned.
- 9-methyl-trans-dec-2-enoyl-ACP + H+ + NADH -> 9-methyl-decanoyl-ACP + NAD+ in the cytosol. 9-methyl-trans-dec-2-enoyl-ACPNAD+ oxidoreductase (A-specific) (EC 1.3.1.9), no gene assigned.
- 9-methyl-decanoyl-ACP + H+ + Malonyl-[acyl-carrier protein] -> 11-methyl-3-oxo-dodecanoyl-ACP + acyl carrier protein + CO2 in the cytosol. 9-methyl-decanoyl-ACPmalonyl-[acyl-carrier-protein] C-acyltransferase (decarboxylating) (EC 2.3.1.41), encoded by SPAR23_RS05445 and SPAR23_RS05470.
- 11-methyl-3-oxo-dodecanoyl-ACP + H+ + NADPH <-> 11-methyl-3-hydroxy-dodecanoyl-ACP + NADP+ in the cytosol. 11-methyl-3-oxo-dodecanoyl-ACPNADP+ oxidoreductase (EC 1.1.1.100), encoded by SPAR23_RS05465.
- 11-methyl-3-hydroxy-dodecanoyl-ACP -> 11-methyl-trans-dodec-2-enoyl-ACP + H2O in the cytosol. 11-methyl-3-hydroxy-dodecanoyl-ACP hydro-lyase (EC 4.2.1.59), no gene assigned.
- 11-methyl-trans-dodec-2-enoyl-ACP + H+ + NADH -> 11-methyl-dodecanoyl-ACP + NAD+ in the cytosol. 11-methyl-trans-dodec-2-enoyl-ACPNAD+ oxidoreductase (A-specific) (EC 1.3.1.9), no gene assigned.
- 11-methyl-dodecanoyl-ACP + H+ + Malonyl-[acyl-carrier protein] -> 13-methyl-3-oxo-tetra-decanoyl-ACP + acyl carrier protein + CO2 in the cytosol. 11-methyl-dodecanoyl-ACPmalonyl-[acyl-carrier-protein] C-acyltransferase (decarboxylating) (EC 2.3.1.41), encoded by SPAR23_RS05470 and SPAR23_RS05445.
- 13-methyl-3-oxo-tetra-decanoyl-ACP + H+ + NADPH <-> 13-methyl-3-hydroxy-tetra-decanoyl-ACP + NADP+ in the cytosol. 13-methyl-3-oxo-tetra-decanoyl-ACPNADP+ oxidoreductase (EC 1.1.1.100), encoded by SPAR23_RS05465.
- 13-methyl-3-hydroxy-tetra-decanoyl-ACP -> 13-methyl-trans-tetra-dec-2-enoyl-ACP + H2O in the cytosol. 13-methyl-3-hydroxy-tetra-decanoyl-ACP hydro-lyase (EC 4.2.1.59), no gene assigned.
- 13-methyl-trans-tetra-dec-2-enoyl-ACP + H+ + NADH -> 13-methyl-tetra-decanoyl-ACP + NAD+ in the cytosol. 13-methyl-trans-tetra-dec-2-enoyl-ACPNAD+ oxidoreductase (A-specific) (EC 1.3.1.9), no gene assigned.
- 13-methyl-tetra-decanoyl-ACP + H+ + Malonyl-[acyl-carrier protein] -> 15-methyl-3-oxo-hexa-decanoyl-ACP + acyl carrier protein + CO2 in the cytosol. 13-methyl-tetra-decanoyl-ACPmalonyl-[acyl-carrier-protein] C-acyltransferase (decarboxylating) (EC 2.3.1.41), encoded by SPAR23_RS05445 and SPAR23_RS05470.
- 15-methyl-3-oxo-hexa-decanoyl-ACP + H+ + NADPH <-> 15-methyl-3-hydroxy-hexa-decanoyl-ACP + NADP+ in the cytosol. 15-methyl-3-oxo-hexa-decanoyl-ACPNADP+ oxidoreductase (EC 1.1.1.100), encoded by SPAR23_RS05465.
- 15-methyl-3-hydroxy-hexa-decanoyl-ACP -> 15-methyl-trans-hexa-dec-2-enoyl-ACP + H2O in the cytosol. 15-methyl-3-hydroxy-hexa-decanoyl-ACP hydro-lyase (EC 4.2.1.59), no gene assigned.
- 15-methyl-trans-hexa-dec-2-enoyl-ACP + H+ + NADPH -> 15-methyl-hexa-decanoyl-ACP + NADP+ in the cytosol. 15mtpalm2eACP[c][e]:nad[c]P+ oxidoreductase (A-specific) (EC 1.3.1.10), no gene assigned.
- 2-methylbutanoyl-ACP,2-methylbutyryl-ACP + H+ + Malonyl-[acyl-carrier protein] -> 4-methyl-3-oxo-hexanoyl-ACP + acyl carrier protein + CO2 in the cytosol. 4-methyl-3-oxo-hexanoyl-ACPmalonyl-[acyl-carrier-protein] C-acyltransferase (decarboxylating) (EC 2.3.1.41), encoded by SPAR23_RS05445 and SPAR23_RS05470.
- 4-methyl-3-oxo-hexanoyl-ACP + H+ + NADPH <-> 4-methyl-3-hydroxy-hexanoyl-ACP + NADP+ in the cytosol. 4-methyl-3-oxo-hexanoyl-ACPNADP+ oxidoreductase (EC 1.1.1.100), encoded by SPAR23_RS05465.
- 4-methyl-3-hydroxy-hexanoyl-ACP -> 4-methyl-trans-hex-2-enoyl-ACP + H2O in the cytosol. 4-methyl-3-hydroxy-hexanoyl-ACP hydro-lyase (EC 4.2.1.59), no gene assigned.
- 4-methyl-trans-hex-2-enoyl-ACP + H+ + NADPH -> 4-methyl-hexanoyl-ACP + NADP+ in the cytosol. 4mthex2eACP[c][e]:nad[c]P+ oxidoreductase (A-specific) (EC 1.3.1.10), no gene assigned.
- 4-methyl-hexanoyl-ACP + H+ + Malonyl-[acyl-carrier protein] -> 6-methyl-3-oxo-octanoyl-ACP + acyl carrier protein + CO2 in the cytosol. 4-methyl-hexanoyl-ACPmalonyl-[acyl-carrier-protein] C-acyltransferase (decarboxylating) (EC 2.3.1.41), encoded by SPAR23_RS05445 and SPAR23_RS05470.
- 6-methyl-3-oxo-octanoyl-ACP + H+ + NADPH <-> 6-methyl-3-hydroxy-octanoyl-ACP + NADP+ in the cytosol. 6-methyl-3-oxo-octanoyl-ACPNADP+ oxidoreductase (EC 1.1.1.100), encoded by SPAR23_RS05465.
- 6-methyl-3-hydroxy-octanoyl-ACP -> 6-methyl-trans-oct-2-enoyl-ACP + H2O in the cytosol. 6-methyl-3-hydroxy-octanoyl-ACP hydro-lyase (EC 4.2.1.59), no gene assigned.
- 6-methyl-trans-oct-2-enoyl-ACP + H+ + NADH -> 6-methyl-octanoyl-ACP + NAD+ in the cytosol. 6-methyl-trans-oct-2-enoyl-ACPNAD+ oxidoreductase (A-specific) (EC 1.3.1.9), no gene assigned.
- 6-methyl-octanoyl-ACP + H+ + Malonyl-[acyl-carrier protein] -> 8-methyl-3-oxo-decanoyl-ACP + acyl carrier protein + CO2 in the cytosol. 6-methyl-octanoyl-ACPmalonyl-[acyl-carrier-protein] C-acyltransferase (decarboxylating) (EC 2.3.1.41), encoded by SPAR23_RS05470 and SPAR23_RS05445.
- 8-methyl-3-oxo-decanoyl-ACP + H+ + NADPH <-> 8-methyl-3-hydroxy-decanoyl-ACP + NADP+ in the cytosol. 8-methyl-3-oxo-decanoyl-ACPNADP+ oxidoreductase (EC 1.1.1.100), encoded by SPAR23_RS05465.
- 8-methyl-3-hydroxy-decanoyl-ACP -> 8-methyl-trans-dec-2-enoyl-ACP + H2O in the cytosol. 8-methyl-3-hydroxy-decanoyl-ACP hydro-lyase (EC 4.2.1.59), no gene assigned.
- 8-methyl-trans-dec-2-enoyl-ACP + H+ + NADH -> 8-methyl-decanoyl-ACP + NAD+ in the cytosol. 8-methyl-trans-dec-2-enoyl-ACPNAD+ oxidoreductase (A-specific) (EC 1.3.1.9), no gene assigned.
- 8-methyl-decanoyl-ACP + H+ + Malonyl-[acyl-carrier protein] -> 10-methyl-3-oxo-dodecanoyl-ACP + acyl carrier protein + CO2 in the cytosol. 8-methyl-decanoyl-ACPmalonyl-[acyl-carrier-protein] C-acyltransferase (decarboxylating) (EC 2.3.1.41), encoded by SPAR23_RS05445 and SPAR23_RS05470.
- 10-methyl-3-oxo-dodecanoyl-ACP + H+ + NADPH <-> 10-methyl-3-hydroxy-dodecanoyl-ACP + NADP+ in the cytosol. 10-methyl-3-oxo-dodecanoyl-ACPNADP+ oxidoreductase (EC 1.1.1.100), encoded by SPAR23_RS05465.
- 10-methyl-3-hydroxy-dodecanoyl-ACP -> 10-methyl-trans-dodec-2-enoyl-ACP + H2O in the cytosol. 10-methyl-3-hydroxy-dodecanoyl-ACP hydro-lyase (EC 4.2.1.59), no gene assigned.
- 10-methyl-trans-dodec-2-enoyl-ACP + H+ + NADPH -> 10-methyl-dodecanoyl-ACP + NADP+ in the cytosol. 10mtddec2eACP[c][e]:nad[c]P+ oxidoreductase (A-specific) (EC 1.3.1.10), no gene assigned.
- 10-methyl-dodecanoyl-ACP + H+ + Malonyl-[acyl-carrier protein] -> 12-methyl-3-oxo-tetra-decanoyl-ACP + acyl carrier protein + CO2 in the cytosol. 10-methyl-dodecanoyl-ACPmalonyl-[acyl-carrier-protein] C-acyltransferase (decarboxylating) (EC 2.3.1.41), encoded by SPAR23_RS05470 and SPAR23_RS05445.
- 12-methyl-3-oxo-tetra-decanoyl-ACP + H+ + NADPH <-> 12-methyl-3-hydroxy-tetra-decanoyl-ACP + NADP+ in the cytosol. 12-methyl-3-oxo-tetra-decanoyl-ACPNADP+ oxidoreductase (EC 1.1.1.100), encoded by SPAR23_RS05465.
- 12-methyl-3-hydroxy-tetra-decanoyl-ACP -> 12-methyl-trans-tetra-dec-2-enoyl-ACP + H2O in the cytosol. 12-methyl-3-hydroxy-tetra-decanoyl-ACP hydro-lyase (EC 4.2.1.59), no gene assigned.
- 12-methyl-trans-tetra-dec-2-enoyl-ACP + H+ + NADH -> 12-methyl-tetra-decanoyl-ACP + NAD+ in the cytosol. 12-methyl-trans-tetra-dec-2-enoyl-ACPNAD+ oxidoreductase (A-specific) (EC 1.3.1.9), no gene assigned.
- 12-methyl-tetra-decanoyl-ACP + H+ + Malonyl-[acyl-carrier protein] -> 14-methyl-3-oxo-hexa-decanoyl-ACP + acyl carrier protein + CO2 in the cytosol. 12-methyl-tetra-decanoyl-ACPmalonyl-[acyl-carrier-protein] C-acyltransferase (decarboxylating) (EC 2.3.1.41), encoded by SPAR23_RS05445 and SPAR23_RS05470.
- 14-methyl-3-oxo-hexa-decanoyl-ACP + H+ + NADPH <-> 14-methyl-3-hydroxy-hexa-decanoyl-ACP + NADP+ in the cytosol. 14-methyl-3-oxo-hexa-decanoyl-ACPNADP+ oxidoreductase (EC 1.1.1.100), encoded by SPAR23_RS05465.
- 14-methyl-3-hydroxy-hexa-decanoyl-ACP -> 14-methyl-trans-hexa-dec-2-enoyl-ACP + H2O in the cytosol. 14-methyl-3-hydroxy-hexa-decanoyl-ACP hydro-lyase (EC 4.2.1.59), no gene assigned.
- 14-methyl-trans-hexa-dec-2-enoyl-ACP + H+ + NADPH -> 14-methyl-hexa-decanoyl-ACP + NADP+ in the cytosol. 14mtpalm2eACP[c][e]:nad[c]P+ oxidoreductase (A-specific) (EC 1.3.1.10), no gene assigned.
- 4-methyl-pentanoyl-ACP + H+ + Malonyl-[acyl-carrier protein] -> 6-methyl-3-oxo-heptanoyl-ACP + acyl carrier protein + CO2 in the cytosol. 4-methyl-pentanoyl-ACPmalonyl-[acyl-carrier-protein] C-acyltransferase (decarboxylating) (EC 2.3.1.41), encoded by SPAR23_RS05445 and SPAR23_RS05470.
- 6-methyl-3-oxo-heptanoyl-ACP + H+ + NADPH <-> 6-methyl-3-hydroxy-heptanoyl-ACP + NADP+ in the cytosol. 6-methyl-3-oxo-heptanoyl-ACPNADP+ oxidoreductase (EC 1.1.1.100), encoded by SPAR23_RS05465.
- 6-methyl-heptanoyl-ACP + H+ + Malonyl-[acyl-carrier protein] -> 8-methyl-3-oxo-nonanoyl-ACP + acyl carrier protein + CO2 in the cytosol. 6-methyl-heptanoyl-ACPmalonyl-[acyl-carrier-protein] C-acyltransferase (decarboxylating) (EC 2.3.1.41), encoded by SPAR23_RS05470 and SPAR23_RS05445.
- 8-methyl-3-oxo-nonanoyl-ACP + H+ + NADPH <-> 8-methyl-3-hydroxy-nonanoyl-ACP + NADP+ in the cytosol. 8-methyl-3-oxo-nonanoyl-ACPNADP+ oxidoreductase (EC 1.1.1.100), encoded by SPAR23_RS05465.
- 8-methyl-nonanoyl-ACP + H+ + Malonyl-[acyl-carrier protein] -> 10-methyl-3-oxo-undecanoyl-ACP + acyl carrier protein + CO2 in the cytosol. 8-methyl-nonanoyl-ACPmalonyl-[acyl-carrier-protein] C-acyltransferase (decarboxylating) (EC 2.3.1.41), encoded by SPAR23_RS05445 and SPAR23_RS05470.
- 10-methyl-3-oxo-undecanoyl-ACP + H+ + NADPH <-> 10-methyl-3-hydroxy-undecanoyl-ACP + NADP+ in the cytosol. 10-methyl-3-oxo-undecanoyl-ACPNADP+ oxidoreductase (EC 1.1.1.100), encoded by SPAR23_RS05465.
- Acetyl-ACP + H+ + Malonyl-[acyl-carrier protein] -> acyl carrier protein + Acetoacetyl-ACP + CO2 in the cytosol. beta-ketoacyl-ACP synthase (EC 2.3.1.41), encoded by SPAR23_RS05470 and SPAR23_RS05445.
- Acetoacetyl-ACP + H+ + NADPH <-> (3R)-3-Hydroxyacyl-[acyl-carrier protein] + NADP+ in the cytosol. 3-oxoacyl-[acyl-carrier-protein] reductase (n-C4:0) (EC 1.1.1.100), encoded by SPAR23_RS05465.
- (3R)-3-Hydroxyacyl-[acyl-carrier protein] -> But-2-enoyl-[acyl-carrier protein] + H2O in the cytosol. 3-hydroxyacyl-[acyl-carrier-protein] dehydratase (n-C4:0) (EC 4.2.1.59), no gene assigned.
- But-2-enoyl-[acyl-carrier protein] + H+ + NADH -> Butyryl-ACP (n-C4:0ACP) + NAD+ in the cytosol. enoyl-[acyl-carrier-protein] reductase (NADH) (n-C4:0) (EC 1.3.1.9), no gene assigned.
- Butyryl-ACP (n-C4:0ACP) + H+ + Malonyl-[acyl-carrier protein] -> 3-Oxohexanoyl-[acyl-carrier protein] + acyl carrier protein + CO2 in the cytosol. 3-oxoacyl-[acyl-carrier-protein] synthase (n-C6:0) (EC 2.3.1.41), encoded by SPAR23_RS05470 and SPAR23_RS05445.
- 3-Oxohexanoyl-[acyl-carrier protein] + H+ + NADPH <-> (R)-3-Hydroxyhexanoyl-[acyl-carrier protein] + NADP+ in the cytosol. 3-oxoacyl-[acyl-carrier-protein] reductase (n-C6:0) (EC 1.1.1.100), encoded by SPAR23_RS05465.
- (R)-3-Hydroxyhexanoyl-[acyl-carrier protein] -> H2O + trans-Hex-2-enoyl-[acyl-carrier protein] in the cytosol. 3-hydroxyacyl-[acyl-carrier-protein] dehydratase (n-C6:0) (EC 4.2.1.59), no gene assigned.
- H+ + NADH + trans-Hex-2-enoyl-[acyl-carrier protein] -> Hexanoyl-ACP (n-C6:0ACP) + NAD+ in the cytosol. enoyl-[acyl-carrier-protein] reductase (NADH) (n-C6:0) (EC 1.3.1.9), no gene assigned.
- H+ + Hexanoyl-ACP (n-C6:0ACP) + Malonyl-[acyl-carrier protein] -> 3-Oxooctanoyl-[acyl-carrier protein] + acyl carrier protein + CO2 in the cytosol. 3-oxoacyl-[acyl-carrier-protein] synthase (n-C8:0) (EC 2.3.1.41), encoded by SPAR23_RS05470 and SPAR23_RS05445.
- 3-Oxooctanoyl-[acyl-carrier protein] + H+ + NADPH <-> (R)-3-Hydroxyoctanoyl-[acyl-carrier protein] + NADP+ in the cytosol. 3-oxoacyl-[acyl-carrier-protein] reductase (n-C8:0) (EC 1.1.1.100), encoded by SPAR23_RS05465.
- (R)-3-Hydroxyoctanoyl-[acyl-carrier protein] -> H2O + trans-Oct-2-enoyl-[acyl-carrier protein] in the cytosol. 3-hydroxyacyl-[acyl-carrier-protein] dehydratase (n-C8:0) (EC 4.2.1.59), no gene assigned.
- H+ + NADH + trans-Oct-2-enoyl-[acyl-carrier protein] -> NAD+ + Octanoyl-ACP (n-C8:0ACP) in the cytosol. enoyl-[acyl-carrier-protein] reductase (NADH) (n-C8:0) (EC 1.3.1.9), no gene assigned.
- H+ + Malonyl-[acyl-carrier protein] + Octanoyl-ACP (n-C8:0ACP) -> 3-Oxodecanoyl-[acyl-carrier protein] + acyl carrier protein + CO2 in the cytosol. 3-oxoacyl-[acyl-carrier-protein] synthase (n-C10:0) (EC 2.3.1.41), encoded by SPAR23_RS05445 and SPAR23_RS05470.
- 3-Oxodecanoyl-[acyl-carrier protein] + H+ + NADPH <-> (R)-3-Hydroxydecanoyl-[acyl-carrier protein] + NADP+ in the cytosol. 3-oxoacyl-[acyl-carrier-protein] reductase (n-C10:0) (EC 1.1.1.100), encoded by SPAR23_RS05465.
- (R)-3-Hydroxydecanoyl-[acyl-carrier protein] -> H2O + trans-Dec-2-enoyl-[acyl-carrier protein] in the cytosol. 3-hydroxyacyl-[acyl-carrier-protein] dehydratase (n-C10:0) (EC 4.2.1.59), no gene assigned.
- H+ + NADH + trans-Dec-2-enoyl-[acyl-carrier protein] -> Decanoyl-ACP (n-C10:0ACP) + NAD+ in the cytosol. enoyl-[acyl-carrier-protein] reductase (NADH) (n-C10:0) (EC 1.3.1.9), no gene assigned.
- Decanoyl-ACP (n-C10:0ACP) + H+ + Malonyl-[acyl-carrier protein] -> 3-Oxododecanoyl-[acyl-carrier protein] + acyl carrier protein + CO2 in the cytosol. 3-oxoacyl-[acyl-carrier-protein] synthase (n-C12:0) (EC 2.3.1.41), encoded by SPAR23_RS05445 and SPAR23_RS05470.
- 3-Oxododecanoyl-[acyl-carrier protein] + H+ + NADPH <-> (R)-3-Hydroxydodecanoyl-[acyl-carrier protein] + NADP+ in the cytosol. 3-oxoacyl-[acyl-carrier-protein] reductase (n-C12:0) (EC 1.1.1.100), encoded by SPAR23_RS05465.
- (R)-3-Hydroxydodecanoyl-[acyl-carrier protein] -> H2O + trans-Dodec-2-enoyl-[acyl-carrier protein] in the cytosol. 3-hydroxyacyl-[acyl-carrier-protein] dehydratase (n-C12:0) (EC 4.2.1.59), no gene assigned.
- H+ + NADH + trans-Dodec-2-enoyl-[acyl-carrier protein] -> Dodecanoyl-ACP (n-C12:0ACP) + NAD+ in the cytosol. enoyl-[acyl-carrier-protein] reductase (NADH) (n-C12:0) (EC 1.3.1.9), no gene assigned.
- Dodecanoyl-ACP (n-C12:0ACP) + H+ + Malonyl-[acyl-carrier protein] -> 3-Oxotetradecanoyl-[acyl-carrier protein] + acyl carrier protein + CO2 in the cytosol. 3-oxoacyl-[acyl-carrier-protein] synthase (n-C14:0) (EC 2.3.1.41), encoded by SPAR23_RS05445 and SPAR23_RS05470.
- 3-Oxotetradecanoyl-[acyl-carrier protein] + H+ + NADPH <-> (R)-3-Hydroxytetradecanoyl-[acyl-carrier protein] + NADP+ in the cytosol. 3-oxoacyl-[acyl-carrier-protein] reductase (n-C14:0) (EC 1.1.1.100), encoded by SPAR23_RS05465.
- (R)-3-Hydroxytetradecanoyl-[acyl-carrier protein] -> H2O + trans-Tetradec-2-enoyl-[acyl-carrier protein] in the cytosol. 3-hydroxyacyl-[acyl-carrier-protein] dehydratase (n-C14:0) (EC 4.2.1.59), no gene assigned.
- H+ + NADH + trans-Tetradec-2-enoyl-[acyl-carrier protein] -> Myristoyl-ACP (n-C14:0ACP) + NAD+ in the cytosol. enoyl-[acyl-carrier-protein] reductase (NADH) (n-C14:0) (EC 1.3.1.9), no gene assigned.
- H+ + Malonyl-[acyl-carrier protein] + Myristoyl-ACP (n-C14:0ACP) -> 3-Oxohexadecanoyl-[acyl-carrier protein] + acyl carrier protein + CO2 in the cytosol. 3-oxoacyl-[acyl-carrier-protein] synthase (n-C16:0) (EC 2.3.1.41), encoded by SPAR23_RS05470 and SPAR23_RS05445.
- 3-Oxohexadecanoyl-[acyl-carrier protein] + H+ + NADPH <-> R-3-hydroxypalmitoyl-[acyl-carrier protein] + NADP+ in the cytosol. 3-oxoacyl-[acyl-carrier-protein] reductase (n-C16:0) (EC 1.1.1.100), encoded by SPAR23_RS05465.
- R-3-hydroxypalmitoyl-[acyl-carrier protein] -> H2O + trans-Hexadec-2-enoyl-[acyl-carrier protein] in the cytosol. 3-hydroxyacyl-[acyl-carrier-protein] dehydratase (n-C16:0) (EC 4.2.1.59), no gene assigned.
- H+ + NADH + trans-Hexadec-2-enoyl-[acyl-carrier protein] -> NAD+ + Palmitoyl-ACP (n-C16:0ACP) in the cytosol. enoyl-[acyl-carrier-protein] reductase (NADH) (n-C16:0) (EC 1.3.1.9), no gene assigned.
- H+ + Malonyl-[acyl-carrier protein] + Palmitoyl-ACP (n-C16:0ACP) -> 3-Oxooctadecanoyl-[acyl-carrier protein] + acyl carrier protein + CO2 in the cytosol. 3-oxoacyl-[acyl-carrier-protein] synthase (n-C18:0) (EC 2.3.1.41), encoded by SPAR23_RS05445 and SPAR23_RS05470.
- 3-Oxooctadecanoyl-[acyl-carrier protein] + H+ + NADPH <-> (R)-3-Hydroxyoctadecanoyl-[acyl-carrier protein] + NADP+ in the cytosol. 3-oxoacyl-[acyl-carrier-protein] reductase (n-C18:0) (EC 1.1.1.100), encoded by SPAR23_RS05465.
- (R)-3-Hydroxyoctadecanoyl-[acyl-carrier protein] -> H2O + trans-octadec-2-enoyl-[acyl-carrier protein] in the cytosol. 3-hydroxyacyl-[acyl-carrier-protein] dehydratase (n-C18:0) (EC 4.2.1.59), no gene assigned.
- H+ + NADH + trans-octadec-2-enoyl-[acyl-carrier protein] -> NAD+ + Octadecanoyl-ACP (n-C18:0ACP) in the cytosol. enoyl-[acyl-carrier-protein] reductase (NADH) (n-C18:0) (EC 1.3.1.9), no gene assigned.